# Pentose phosphate pathway - Marinobacter sp. MMG032
KEGG pathway mamm00030
Organism: Marinobacter sp. MMG032 (Prokaryotes > Bacteria > other Gammaproteobacteria > Marinobacter)
Derived from the reference map by orthology, which does not show that the pathway is active here.
Only part of this genome's gene assignments is listed here.
Class: Metabolism > Carbohydrate metabolism

Pentose phosphate pathway, non-oxidative phase, fructose-6P => ribose-5P (module M00007, complete in this genome)
Step 1: D-Fructose 6-phosphate + D-Glyceraldehyde 3-phosphate <=> D-Erythrose 4-phosphate + D-Xylulose 5-phosphate (R01067, EC 2.2.1.1). Catalysed by transketolase: tkt (ABNF92_14700).
Step 2: D-Erythrose 4-phosphate + D-Fructose 6-phosphate <=> Sedoheptulose 7-phosphate + D-Glyceraldehyde 3-phosphate. Sedoheptulose 7-phosphate + D-Glyceraldehyde 3-phosphate <=> D-Erythrose 4-phosphate + D-Fructose 6-phosphate (R08575, EC 2.2.1.2). Catalysed by transaldolase: tal (ABNF92_18070).
Step 3: Sedoheptulose 7-phosphate + D-Glyceraldehyde 3-phosphate <=> D-Ribose 5-phosphate + D-Xylulose 5-phosphate (R01641, EC 2.2.1.1). Catalysed by transketolase: tkt.
Step 4: D-Xylulose 5-phosphate <=> D-Ribulose 5-phosphate. D-Ribulose 5-phosphate <=> D-Xylulose 5-phosphate (R01529, EC 5.1.3.1). Catalysed by ribulose-phosphate 3-epimerase: rpe (ABNF92_12705).
Step 5: D-Ribulose 5-phosphate <=> D-Ribose 5-phosphate. D-Ribose 5-phosphate <=> D-Ribulose 5-phosphate (R01056, EC 5.3.1.6). Catalysed by ribose 5-phosphate isomerase A: rpiA (ABNF92_13090).

Entner-Doudoroff pathway, glucose-6P => glyceraldehyde-3P + pyruvate (module M00008, complete in this genome)
Step 1: beta-D-Glucose 6-phosphate => D-Glucono-1,5-lactone 6-phosphate. beta-D-Glucose 6-phosphate + NADP+ <=> D-Glucono-1,5-lactone 6-phosphate + NADPH + H+ (R02736, EC 1.1.1.363, 1.1.1.49). Catalysed by glucose-6-phosphate 1-dehydrogenase: zwf (ABNF92_18425).
Step 2: D-Glucono-1,5-lactone 6-phosphate => 6-Phospho-D-gluconate. D-Glucono-1,5-lactone 6-phosphate + H2O <=> 6-Phospho-D-gluconate (R02035, EC 3.1.1.31). Catalysed by 6-phosphogluconolactonase: pgl (ABNF92_18430).
Step 3: 6-Phospho-D-gluconate => 2-Dehydro-3-deoxy-6-phospho-D-gluconate. 6-Phospho-D-gluconate <=> 2-Dehydro-3-deoxy-6-phospho-D-gluconate + H2O (R02036, EC 4.2.1.12). Catalysed by phosphogluconate dehydratase: edd (ABNF92_18450).
Step 4: 2-Dehydro-3-deoxy-6-phospho-D-gluconate <=> D-Glyceraldehyde 3-phosphate + Pyruvate. Reaction R05605.

Pentose phosphate pathway (Pentose phosphate cycle) (module M00004, partly present)
Step 1: beta-D-Glucose 6-phosphate => D-Glucono-1,5-lactone 6-phosphate. Reaction R02736 (zwf), as in step 1 of module M00008. Alternatively: beta-D-Glucose 6-phosphate + NAD+ <=> D-Glucono-1,5-lactone 6-phosphate + NADH + H+ (R10907, EC 1.1.1.363). Catalysed by glucose-6-phosphate 1-dehydrogenase: zwf.
Step 2: D-Glucono-1,5-lactone 6-phosphate => 6-Phospho-D-gluconate. Reaction R02035 (pgl), as in step 2 of module M00008.
Step 3: 6-Phospho-D-gluconate => D-Ribulose 5-phosphate. Reaction R01528 or R10221.
Step 4: D-Ribulose 5-phosphate <=> D-Xylulose 5-phosphate. Reaction R01529 (rpe), as in step 4 of module M00007.
Step 5: From the product of step 3: D-Ribulose 5-phosphate <=> D-Ribose 5-phosphate. Reaction R01056 (rpiA), as in step 5 of module M00007.
Step 6: D-Ribose 5-phosphate + D-Xylulose 5-phosphate <=> Sedoheptulose 7-phosphate + D-Glyceraldehyde 3-phosphate. Reaction R01641 (tkt), as in step 3 of module M00007.
Step 7: Sedoheptulose 7-phosphate + D-Glyceraldehyde 3-phosphate <=> D-Erythrose 4-phosphate + D-Fructose 6-phosphate. Reaction R08575 (tal), as in step 2 of module M00007.
Step 8: D-Erythrose 4-phosphate + D-Xylulose 5-phosphate <=> D-Fructose 6-phosphate + D-Glyceraldehyde 3-phosphate. Reaction R01067 (tkt), as in step 1 of module M00007.
Step 9: D-Fructose 6-phosphate <=> alpha-D-Glucose 6-phosphate. alpha-D-Glucose 6-phosphate <=> D-Fructose 6-phosphate (R13199, EC 5.3.1.9). Catalysed by glucose-6-phosphate isomerase: pgi (ABNF92_07705).
Step 10: alpha-D-Glucose 6-phosphate <=> beta-D-Glucose 6-phosphate (R02739, EC 5.3.1.9). Catalysed by glucose-6-phosphate isomerase: pgi.

Further reactions
  D-Fructose 1,6-bisphosphate <=> D-Glyceraldehyde 3-phosphate. D-Fructose 1,6-bisphosphate <=> Glycerone phosphate + D-Glyceraldehyde 3-phosphate (R01068, EC 4.1.2.13). Catalysed by fructose-bisphosphate aldolase, class II: fba (ABNF92_14715).
  alpha-D-Glucose 6-phosphate <=> beta-D-Fructose 6-phosphate (R02740, EC 5.3.1.9). Catalysed by glucose-6-phosphate isomerase: pgi.

Modules complete in this genome
  Pentose phosphate pathway, non-oxidative phase, fructose-6P => ribose-5P (M00007)
  Entner-Doudoroff pathway, glucose-6P => glyceraldehyde-3P + pyruvate (M00008)
